# Biosynthesis of nucleotide sugars - Bacillus anthracis Sterne
KEGG pathway bat01250
Organism: Bacillus anthracis Sterne (Prokaryotes > Bacteria > Bacilli > Bacillus)
Projected from a reference pathway through KEGG orthologs, so not all of it need apply to this organism.
Class: Pathway map

## UDP-MurNAc biosynthesis, Fru-6P => UDP-MurNAc (module M00995, complete in this genome)
Step 1: D-Fructose 6-phosphate => D-Glucosamine 6-phosphate. L-Glutamine + D-Fructose 6-phosphate <=> L-Glutamate + D-Glucosamine 6-phosphate (R00768, EC 2.6.1.16). Catalysed by glutamine---fructose-6-phosphate transaminase (isomerizing): BAS0160.
Step 2: D-Glucosamine 6-phosphate => alpha-D-Glucosamine 1-phosphate. alpha-D-Glucosamine 1-phosphate <=> D-Glucosamine 6-phosphate (R02060, EC 5.4.2.10). Catalysed by phosphoglucosamine mutase: BAS0158.
Step 3: alpha-D-Glucosamine 1-phosphate => N-Acetyl-alpha-D-glucosamine 1-phosphate. Acetyl-CoA + alpha-D-Glucosamine 1-phosphate <=> CoA + N-Acetyl-alpha-D-glucosamine 1-phosphate (R05332, EC 2.3.1.157). Catalysed by bifunctional UDP-N-acetylglucosamine pyrophosphorylase / glucosamine-1-phosphate N-acetyltransferase: BAS0048.
Step 4: N-Acetyl-alpha-D-glucosamine 1-phosphate => UDP-N-acetyl-alpha-D-glucosamine. UTP + N-Acetyl-alpha-D-glucosamine 1-phosphate <=> Diphosphate + UDP-N-acetyl-alpha-D-glucosamine (R00416, EC 2.7.7.23). Catalysed by bifunctional UDP-N-acetylglucosamine pyrophosphorylase / glucosamine-1-phosphate N-acetyltransferase: BAS0048.
Step 5: UDP-N-acetyl-alpha-D-glucosamine => UDP-N-acetyl-3-(1-carboxyvinyl)-D-glucosamine. Phosphoenolpyruvate + UDP-N-acetyl-alpha-D-glucosamine <=> UDP-N-acetyl-3-(1-carboxyvinyl)-D-glucosamine + Orthophosphate (R00660, EC 2.5.1.7). Catalysed by UDP-N-acetylglucosamine 1-carboxyvinyltransferase: BAS5137, BAS5183.
Step 6: UDP-N-acetyl-3-(1-carboxyvinyl)-D-glucosamine => UDP-N-acetylmuramate. UDP-N-acetylmuramate + NAD+ <=> UDP-N-acetyl-3-(1-carboxyvinyl)-D-glucosamine + NADH + H+ (R03191, EC 1.3.1.98). Catalysed by UDP-N-acetylmuramate dehydrogenase: BAS3760, BAS4937. Alternatively: UDP-N-acetylmuramate + NADP+ <=> UDP-N-acetyl-3-(1-carboxyvinyl)-D-glucosamine + NADPH + H+ (R03192, EC 1.3.1.98). Catalysed by UDP-N-acetylmuramate dehydrogenase: BAS3760, BAS4937.

## dTDP-L-Rha biosynthesis, Glc-1P => dTDP-L-Rha (module M00793, complete in this genome)
Step 1: D-Glucose 1-phosphate => dTDP-glucose. dTTP + D-Glucose 1-phosphate <=> Diphosphate + dTDP-glucose (R02328, EC 2.7.7.24). Catalysed by glucose-1-phosphate thymidylyltransferase: BAS1135.
Step 2: dTDP-glucose => dTDP-4-oxo-6-deoxy-D-glucose. dTDP-glucose <=> dTDP-4-oxo-6-deoxy-D-glucose + H2O (R06513, EC 4.2.1.46). Catalysed by dTDP-glucose 4,6-dehydratase: BAS1137.
Step 3: dTDP-4-oxo-6-deoxy-D-glucose <=> dTDP-4-dehydro-beta-L-rhamnose (R06514, EC 5.1.3.13). Catalysed by dTDP-4-dehydrorhamnose 3,5-epimerase: BAS1136.
Step 4: dTDP-4-dehydro-beta-L-rhamnose => dTDP-L-rhamnose. dTDP-L-rhamnose + NADP+ <=> dTDP-4-dehydro-beta-L-rhamnose + NADPH + H+ (R02777, EC 1.1.1.133). Catalysed by dTDP-4-dehydrorhamnose reductase: BAS1138.

## UDP-Glc biosynthesis, Glc => UDP-Glc (module M00549, complete in this genome)
Step 1: alpha-D-Glucose => alpha-D-Glucose 6-phosphate. ATP + alpha-D-Glucose <=> ADP + alpha-D-Glucose 6-phosphate (R01786, EC 2.7.1.2). Catalysed by glucokinase: BAS4165.
Step 2: alpha-D-Glucose 6-phosphate => D-Glucose 1-phosphate. D-Glucose 1-phosphate <=> alpha-D-Glucose 6-phosphate (R00959, EC 5.4.2.2). Catalysed by phosphoglucomutase: BAS4790.
Step 3: D-Glucose 1-phosphate => UDP-glucose. UTP + D-Glucose 1-phosphate <=> Diphosphate + UDP-glucose (R00289, EC 2.7.7.9). Catalysed by UTP--glucose-1-phosphate uridylyltransferase: BAS4789.

## UDP-ManNAcA biosynthesis, UDP-GlcNAc => UDP-ManNAcA (module M01014, complete in this genome)
Step 1: UDP-N-acetyl-alpha-D-glucosamine <=> UDP-N-acetyl-D-mannosamine (R00420, EC 5.1.3.14). Catalysed by UDP-N-acetylglucosamine 2-epimerase (non-hydrolysing): BAS5048, BAS5117.
Step 2: UDP-N-acetyl-D-mannosamine => UDP-N-acetyl-D-mannosaminouronate. UDP-N-acetyl-D-mannosamine + 2 NAD+ + H2O <=> UDP-N-acetyl-D-mannosaminouronate + 2 NADH + 2 H+ (R03317, EC 1.1.1.336). Catalysed by UDP-N-acetyl-D-mannosaminuronic acid dehydrogenase: BAS5120.

## GDP-Man biosynthesis, Man => GDP-Man (module M01015, partly present)
Step 1: D-Mannose => D-Mannose 6-phosphate. Reaction R01326. No gene is listed for this step.
Step 2: D-Mannose 6-phosphate <=> D-Mannose 1-phosphate (R01818, EC 5.4.2.8). Catalysed by mannose-1-phosphate guanylyltransferase / phosphomannomutase: BAS4169.
Step 3: D-Mannose 1-phosphate => GDP-mannose. GTP + D-Mannose 1-phosphate <=> Diphosphate + GDP-mannose (R00885, EC 2.7.7.13). Catalysed by mannose-1-phosphate guanylyltransferase / phosphomannomutase: BAS4169.

## Further reactions
UDP-N-acetyl-alpha-D-glucosamine => UDP-N-acetyl-2-amino-2-deoxy-D-glucuronate. UDP-N-acetyl-alpha-D-glucosamine + 2 NAD+ + H2O <=> UDP-N-acetyl-2-amino-2-deoxy-D-glucuronate + 2 NADH + 2 H+ (R00421, EC 1.1.1.136). Catalysed by UDP-N-acetyl-D-glucosamine dehydrogenase: BAS0478.
1,6-Anhydro-N-acetyl-beta-muramate => N-Acetylmuramic acid 6-phosphate. ATP + 1,6-Anhydro-N-acetyl-beta-muramate + H2O <=> ADP + N-Acetylmuramic acid 6-phosphate (R12755, EC 2.7.1.170). Catalysed by anhydro-N-acetylmuramic acid kinase: BAS2293.
dTDP-4-amino-4,6-dideoxy-D-glucose => dTDP-4-acetamido-4,6-dideoxy-D-glucose. Acetyl-CoA + dTDP-4-amino-4,6-dideoxy-D-glucose <=> CoA + dTDP-4-acetamido-4,6-dideoxy-D-glucose (R10174, EC 2.3.1.209). Catalysed by dTDP-4-amino-4,6-dideoxy-D-glucose acyltransferase: BAS3319.
UDP-glucose => UDP-glucuronate. UDP-glucose + H2O + 2 NAD+ <=> UDP-glucuronate + 2 NADH + 2 H+ (R00286, EC 1.1.1.22). Catalysed by UDPglucose 6-dehydrogenase: BAS5049.
UDP-glucose <=> UDP-alpha-D-galactose (R00291, EC 5.1.3.2). Catalysed by UDP-glucose 4-epimerase: BAS0263, BAS0479, BAS5114, BAS5304.
D-Glucose 1-phosphate => ADP-glucose. ATP + D-Glucose 1-phosphate <=> Diphosphate + ADP-glucose (R00948, EC 2.7.7.27). Catalysed by glucose-1-phosphate adenylyltransferase: BAS4759, BAS4760.
alpha-D-Glucose 6-phosphate <=> D-Fructose 6-phosphate (R13199, EC 5.3.1.9). Catalysed by glucose-6-phosphate isomerase: BAS4767.
D-Fructose => D-Fructose 6-phosphate. ATP + D-Fructose <=> ADP + D-Fructose 6-phosphate (R00760, EC 2.7.1.4). Catalysed by fructokinase: BAS0716.

## Modules complete in this genome
UDP-Glc biosynthesis, Glc => UDP-Glc (M00549)
dTDP-L-Rha biosynthesis, Glc-1P => dTDP-L-Rha (M00793)
UDP-GlcNAc biosynthesis, prokaryotes, Fru-6P => UDP-GlcNAc (M00909)
UDP-MurNAc biosynthesis, Fru-6P => UDP-MurNAc (M00995)
UDP-ManNAcA biosynthesis, UDP-GlcNAc => UDP-ManNAcA (M01014)
UDP-XylNAc biosynthesis, UDP-GlcNAc => UDP-XylNAc (M01005)
